AGORA 1.03 Clostridium butyricum DSM 10702: Nucleotide interconversion
Organism: Clostridium butyricum DSM 10702
66 reactions and 41 genes.

- AMP + ATP ⇌ 2 ADP in the cytosol. Adenylate Kinase (EC 2.7.4.3), encoded by 1316931.3.peg.200.
- AMP + GTP ⇌ ADP + GDP in the cytosol. Adentylate Kinase (GTP) (EC 2.7.4.10, 2.7.4.4), encoded by 1316931.3.peg.200.
- ATP → 3,5-cyclic AMP(1-) + Diphosphate in the cytosol. Adenylate Cyclase (EC 4.6.1.1), encoded by g.31994.CDS.495 or g.31994.CDS.1106.
- ADPribose + H2O → AMP + 2 H+ + alpha-D-Ribose 5-phosphate in the cytosol. ADPribose Diphosphatase (EC 3.6.1.13), no gene assigned.
- L-aspartate(1-) + GTP + IMP → N6-(1,2-Dicarboxyethyl)-AMP + GDP + 2 H+ + phosphate in the cytosol. Adenylosuccinate Synthase (EC 6.3.4.4), encoded by 1316931.3.peg.3764.
- H2O + adenosine 3,5-bismonophosphate(4-) → AMP + phosphate in the cytosol. 3, 5-Bisphosphate Nucleotidase (EC 3.1.3.7, 3.1.3.97), no gene assigned.
- ATP + Cytidine → ADP + CMP + H+ in the cytosol. ATPcytidine 5-Phosphotransferase (EC 2.7.1.213, 2.7.1.48), encoded by (g.31994.CDS.1850 or g.31994.CDS.3573) or g.31994.CDS.666.
- Cytidine + GTP → CMP + GDP + H+ in the cytosol. cytidine kinase (GTP) (EC 2.7.1.213, 2.7.1.48), encoded by (g.31994.CDS.1850 or g.31994.CDS.3573) or g.31994.CDS.666.
- ATP + CMP ⇌ ADP + CDP in the cytosol. Cytidylate Kinase (CMP) (EC 2.7.4.14, 2.7.4.25), encoded by g.31994.CDS.2153 or g.31994.CDS.2671.
- AMP + CTP ⇌ ADP + CDP in the cytosol. adenylate kinase (CTP), encoded by 1316931.3.peg.200.
- ATP + CDP ⇌ ADP + CTP in the cytosol. Nucleoside-Diphosphate Kinase (ATP:CDP) (EC 2.7.4.6), encoded by g.31994.CDS.56.
- CTP + H2O + H+ → Ammonium + UTP in the cytosol. dCTP deaminase (EC 3.5.4.13), encoded by g.31994.CDS.3360.
- ATP + Ammonium + UTP → ADP + CTP + 2 H+ + phosphate in the cytosol. CTP Synthase (NH3) (EC 6.3.4.2), encoded by g.31994.CDS.2708.
- CTP + Reduced thioredoxin → dCTP + H2O + Oxidized thioredoxin in the cytosol. ribonucleoside-triphosphate reductase (CTP) (EC 1.17.4.2), encoded by g.31994.CDS.2672 or g.31994.CDS.3053.
- AMP + dCTP ⇌ ADP + dCDP in the cytosol. adenylate kinase (dCTP), encoded by 1316931.3.peg.200.
- ATP + dCMP ⇌ ADP + dCDP in the cytosol. Cytidylate Kinase (dCMP) (EC 2.7.4.13, 2.7.4.14, 2.7.4.25), encoded by g.31994.CDS.2153 or g.31994.CDS.2671.
- ATP + dCDP ⇌ ADP + dCTP in the cytosol. Nucleoside-Diphosphate Kinase (ATP:dCDP) (EC 2.7.4.6), encoded by g.31994.CDS.56.
- dCTP + H2O + H+ → dUTP + Ammonium in the cytosol. dCTP deaminase (EC 3.5.4.13), encoded by g.31994.CDS.3360.
- AMP + dUTP ⇌ ADP + dUDP in the cytosol. adenylate kinase (dUTP), encoded by 1316931.3.peg.200.
- ATP + dUDP ⇌ ADP + dUTP in the cytosol. Nucleoside-Diphosphate Kinase (ATP:dUDP) (EC 2.7.4.6), encoded by g.31994.CDS.56.
- ATP + dUMP ⇌ ADP + dUDP in the cytosol. ATP:dUMP Phosphotransferase, encoded by g.31994.CDS.1123.
- Cytidine + UTP → CMP + H+ + UDP in the cytosol. UTPcytidine 5-phosphotransferase, encoded by (g.31994.CDS.1850 or g.31994.CDS.3573) or g.31994.CDS.666.
- ATP + UDP ⇌ ADP + UTP in the cytosol. Nucleoside-Diphosphate Kinase (ATP:UDP) (EC 2.7.4.6), encoded by 1316931.3.peg.585.
- Reduced thioredoxin + UTP → dUTP + H2O + Oxidized thioredoxin in the cytosol. ribonucleoside-triphosphate reductase (UTP) (EC 1.17.4.2), encoded by g.31994.CDS.2672 or g.31994.CDS.3053.
- AMP + UTP ⇌ ADP + UDP in the cytosol. Uridine triphosphate:AMP phosphotransferase, encoded by 1316931.3.peg.200.
- CDP + Reduced thioredoxin → dCDP + H2O + Oxidized thioredoxin in the cytosol. Ribonucleoside-Diphosphate Reductase (CDP) (EC 1.17.4.1), encoded by g.31994.CDS.418 or g.31994.CDS.676.
- ATP + dGMP ⇌ ADP + dGDP in the cytosol. Deoxyguanylate Kinase (dGMP:ATP) (EC 2.7.4.12, 2.7.4.13, 2.7.4.8), encoded by g.31994.CDS.1058.
- AMP + dGTP ⇌ ADP + dGDP in the cytosol. adenylate kinase (dGTP), encoded by 1316931.3.peg.200.
- ATP + dGDP ⇌ ADP + dGTP in the cytosol. Nucleoside-Diphosphate Kinase (ATP:dGDP) (EC 2.7.4.6), encoded by g.31994.CDS.56.
- dGTP + H2O → Deoxyguanosine + triphosphate(5-) in the cytosol. Nucleoside triphosphate tripolyhydrolase (EC 3.1.5.1), encoded by g.31994.CDS.1996.
- AMP + triphosphate(5-) ⇌ ADP + Diphosphate in the cytosol. adenylate kinase (Inorganic triphosphate) (EC 2.7.4.3), encoded by g.31994.CDS.817.
- ATP + Deoxyuridine → ADP + dUMP + H+ in the cytosol. Deoxyuridine Kinase (ATP:Deoxyuridine) (EC 2.7.1.145, 2.7.1.21), encoded by g.31994.CDS.2983.
- dUMP + 5,10-Methylenetetrahydrofolate → 7,8-Dihydrofolate + dTMP in the cytosol. Thymidylate Synthase (EC 2.1.1.45), encoded by g.31994.CDS.917.
- ATP + dTMP → ADP + dTDP in the cytosol. DTMP Kinase (EC 2.7.4.12, 2.7.4.13, 2.7.4.9), encoded by g.31994.CDS.2215.
- AMP + dTTP ⇌ ADP + dTDP in the cytosol. adenylate kinase (dTTP), encoded by 1316931.3.peg.200.
- ATP + dTDP ⇌ ADP + dTTP in the cytosol. Nucleoside-Diphosphate Kinase (ATP:dTDP) (EC 2.7.4.6), encoded by g.31994.CDS.56.
- dTTP + H2O → dTMP + H+ + Diphosphate in the cytosol. Nucleoside triphosphate pyrophosphorylase (dttp) (EC 3.6.1.19, 3.6.1.9), no gene assigned.
- Deoxyuridine + phosphate ⇌ 2-Deoxy-D-ribose 1-phosphate + uracil in the cytosol. Deoxyuridine Phosphorylase (EC 2.4.2.1, 2.4.2.2, 2.4.2.3), encoded by g.31994.CDS.3043 or (g.31994.CDS.2696 or g.31994.CDS.3578 or g.31994.CDS.1706).
- H2O + IMP + NAD+ → H+ + NADH + Xanthosine 5-phosphate in the cytosol. IMP Dehydrogenase (EC 1.1.1.205), encoded by 1316931.3.peg.2997 or 1316931.3.peg.604.
- ATP + L-glutamine + H2O + Xanthosine 5-phosphate → AMP + L-glutamate(1-) + GMP + 2 H+ + Diphosphate in the cytosol. GMP Synthase (EC 6.3.5.2), encoded by 1316931.3.peg.2996.
- ATP + GMP ⇌ ADP + GDP in the cytosol. Guanylate Kinase (GMP:ATP) (EC 2.7.4.8), encoded by g.31994.CDS.1058.
- dATP + GMP ⇌ dADP + GDP in the cytosol. guanylate kinase (GMPdATP) (EC 2.7.4.8), encoded by g.31994.CDS.1058.
- AMP + dATP ⇌ ADP + dADP in the cytosol. adenylate kinase (dATP), encoded by 1316931.3.peg.200.
- ATP + dADP ⇌ ADP + dATP in the cytosol. Nucleoside-Diphosphate Kinase (ATP:dADP) (EC 2.7.4.6), encoded by g.31994.CDS.56.
- ATP + dAMP(2-) ⇌ ADP + dADP in the cytosol. ATP:AMP Phosphotransferase Ec:2.7.4.11, encoded by g.31994.CDS.817.
- GMP + H2O → Guanosine + phosphate in the cytosol. 5-Nucleotidase (GMP) (EC 3.1.3.5), encoded by g.31994.CDS.1564.
- H2O + Xanthosine 5-phosphate → phosphate + xanthosine in the cytosol. 5-Nucleotidase (XMP) (EC 3.1.3.5), encoded by g.31994.CDS.1564.
- phosphate + xanthosine ⇌ alpha-D-Ribose 1-phosphate + Xanthine in the cytosol. Purine-Nucleoside Phosphorylase (Xanthosine) (EC 2.4.2.-, 2.4.2.1), encoded by g.31994.CDS.2696 or g.31994.CDS.3578 or g.31994.CDS.1706.
- Adenosine + phosphate ⇌ Adenine + alpha-D-Ribose 1-phosphate in the cytosol. Purine-Nucleoside Phosphorylase (Adenosine) (EC 2.4.2.1), encoded by g.31994.CDS.2696 or g.31994.CDS.3578 or g.31994.CDS.1706.
- Adenine + H2O + H+ → Hypoxanthine + Ammonium in the cytosol. adenine deaminase (EC 3.5.4.2), encoded by g.31994.CDS.1951.
- H2O + Hypoxanthine + NAD+ → H+ + NADH + Xanthine in the cytosol. hypoxanthine dehydrogenase (EC 1.17.1.4), encoded by g.31994.CDS.1109 or (g.31994.CDS.1263 or g.31994.CDS.1539) or g.31994.CDS.1542.
- ATP + GDP ⇌ ADP + GTP in the cytosol. Nucleoside-Diphosphate Kinase (ATP:GDP) (EC 2.7.4.6), encoded by g.31994.CDS.56.
- dAMP(2-) + H2O → 2-deoxyadenosine + phosphate in the cytosol. 5-Nucleotidase (dAMP) (EC 3.1.3.5, 3.1.3.89), encoded by g.31994.CDS.1564.
- 2-deoxyadenosine + H2O + H+ → Deoxyinosine + Ammonium in the cytosol. Deoxyadenosine Deaminase (EC 3.5.4.4), encoded by g.31994.CDS.277.
- AMP + H2O → Adenosine + phosphate in the cytosol. 5-Nucleotidase (AMP) (EC 3.1.3.5), encoded by g.31994.CDS.1564.
- dGMP + H2O → Deoxyguanosine + phosphate in the cytosol. 5-Nucleotidase (dGMP) (EC 3.1.3.5, 3.1.3.89), encoded by g.31994.CDS.1564.
- ADP + Reduced thioredoxin → dADP + H2O + Oxidized thioredoxin in the cytosol. Ribonucleoside-Diphosphate Reductase (ADP) (EC 1.17.4.1), encoded by g.31994.CDS.418 or g.31994.CDS.676.
- GDP + Reduced thioredoxin → dGDP + H2O + Oxidized thioredoxin in the cytosol. Ribonucleoside-Diphosphate Reductase (GDP) (EC 1.17.4.1), encoded by g.31994.CDS.418 or g.31994.CDS.676.
- Reduced thioredoxin + UDP → dUDP + H2O + Oxidized thioredoxin in the cytosol. Ribonucleoside-Diphosphate Reductase (UDP) (EC 1.17.4.1), encoded by g.31994.CDS.418 or g.31994.CDS.676.
- ATP + Reduced thioredoxin → dATP + H2O + Oxidized thioredoxin in the cytosol. ribonucleoside-triphosphate reductase (ATP) (EC 1.17.4.2), encoded by g.31994.CDS.2672 or g.31994.CDS.3053.
- GTP + Reduced thioredoxin → dGTP + H2O + Oxidized thioredoxin in the cytosol. ribonucleoside-triphosphate reductase (GTP) (EC 1.17.4.2), encoded by g.31994.CDS.2672 or g.31994.CDS.3053.
- ATP + H+ + sulfate → 5-adenylyl sulfate(2-) + Diphosphate in the cytosol. Sulfate Adenylyltransferase (EC 2.7.7.4), encoded by g.31994.CDS.1717 or g.31994.CDS.1592.
- ATP + Thymidine → ADP + dTMP + H+ in the cytosol. Thymidine Kinase (ATP:Thymidine) (EC 2.7.1.145, 2.7.1.21), encoded by g.31994.CDS.2983.
- ATP + UMP ⇌ ADP + UDP in the cytosol. UMP Kinase (EC 2.7.4.14, 2.7.4.22, 2.7.4.4), encoded by 1316931.3.peg.1197.
- Cytidine + ITP(3-) → CMP + H+ + IDP(3-) in the cytosol. ITPcytidine 5-phosphotransferase, encoded by g.31994.CDS.2153 or g.31994.CDS.2671.
- ATP + IDP(3-) ⇌ ADP + ITP(3-) in the cytosol. Nucleoside-Diphosphate Kinase (ATP:IDP) (EC 2.7.4.6), encoded by g.31994.CDS.56.